One subsystem of lgmodiMM904_NADcorrected_1127_MTHFDi (tlawrence3/Tasmanian-Devil), a genome-scale metabolic model of Saccharomyces cerevisiae S288C: 25 reactions and 23 genes.
The model file names no subsystems; reactions are grouped by the subsystem or pathway that their identifiers have in BiGG, VMH, KEGG or MetaCyc, so a group may be only a fragment of its pathway.

reaction | equation | compartment | EC | gene rule | PMID
Adenosine transport in via proton symport | Adenosine [extracellular space] + H [extracellular space] -> Adenosine [cytosol] + H [cytosol] | several | - | FUN26 | -
L asparagine reversible transport via proton symport | L_Asparagine [extracellular space] + H [extracellular space] <-> L_Asparagine [cytosol] + H [cytosol] | several | - | GAP1 or AGP1 or GNP1 or DIP5 | -
L aspartate reversible transport via proton symport | L_Aspartate [extracellular space] + H [extracellular space] <-> L_Aspartate [cytosol] + H [cytosol] | several | - | GAP1 or DIP5 | -
R R  butanediol transport | R R 2 3 Butanediol [cytosol] <-> R R 2 3 Butanediol [extracellular space] | several | - | - | -
Cytosine transport in via proton symport | Cytosine [extracellular space] + H [extracellular space] -> Cytosine [cytosol] + H [cytosol] | several | - | FCY2 or FCY21 or FCY22 or TPN1 | -
Cytidine transport in via proton symport | Cytidine [extracellular space] + H [extracellular space] -> Cytidine [cytosol] + H [cytosol] | several | - | FUN26 | -
Fumarate reversible transport via symport | Fumarate [extracellular space] + H [extracellular space] <-> Fumarate [cytosol] + H [cytosol] | several | - | - | -
D galactose transport in via proton symport | D_Galactose [extracellular space] + H [extracellular space] -> D_Galactose [cytosol] + H [cytosol] | several | - | GAL2 or HXT10 or HXT11 or HXT14 or HXT9 or STL1 | -
L glutamate transport via proton symport  reversible | L_Glutamate [extracellular space] + H [extracellular space] <-> L_Glutamate [cytosol] + H [cytosol] | several | - | GAP1 or DIP5 | -
L histidine reversible transport via proton symport | H [extracellular space] + L_Histidine [extracellular space] <-> H [cytosol] + L_Histidine [cytosol] | several | - | HIP1 or GAP1 or TAT1 | -
Indoleacetaldehyde transport  extracellular | Indole 3 acetaldehyde [cytosol] <-> Indole 3 acetaldehyde [extracellular space] | several | - | - | -
L isoleucine reversible transport via proton symport | H [extracellular space] + L_Isoleucine [extracellular space] <-> H [cytosol] + L_Isoleucine [cytosol] | several | - | TAT1 or GAP1 or BAP2 or BAP3 | -
Inositol transport in via proton symport | H [extracellular space] + myo_Inositol [extracellular space] -> H [cytosol] + myo_Inositol [cytosol] | several | - | ITR1 or ITR2 | -
Inosine transport in via proton symport | H [extracellular space] + Inosine [extracellular space] -> H [cytosol] + Inosine [cytosol] | several | - | - | -
L leucine reversible transport via proton symport | H [extracellular space] + L_Leucine [extracellular space] <-> H [cytosol] + L_Leucine [cytosol] | several | - | TAT1 or GAP1 or BAP2 or BAP3 or GNP1 | -
L malate reversible transport via proton symport | H [extracellular space] + L_Malate [extracellular space] <-> H [cytosol] + L_Malate [cytosol] | several | - | - | -
L phenylalanine reversible transport via proton symport | H [extracellular space] + L_Phenylalanine [extracellular space] <-> H [cytosol] + L_Phenylalanine [cytosol] | several | - | GAP1 | -
Riboflavin transport in via proton symport | H [extracellular space] + Riboflavin [extracellular space] -> H [cytosol] + Riboflavin [cytosol] | several | - | - | -
L serine reversible transport via proton symport | H [extracellular space] + L_Serine [extracellular space] <-> H [cytosol] + L_Serine [cytosol] | several | - | GNP1 or GAP1 or DIP5 | -
Thymidine transport in via proton symport | H [extracellular space] + Thymidine [extracellular space] -> H [cytosol] + Thymidine [cytosol] | several | - | - | -
L threonine reversible transport via proton symport | H [extracellular space] + L_Threonine [extracellular space] <-> H [cytosol] + L_Threonine [cytosol] | several | - | GAP1 or GNP1 | -
L tryptophan reversible transport via proton symport | H [extracellular space] + L_Tryptophan [extracellular space] <-> H [cytosol] + L_Tryptophan [cytosol] | several | - | TAT1 or GAP1 or TAT2 | -
L tyrosine reversible transport via proton symport | H [extracellular space] + L_Tyrosine [extracellular space] <-> H [cytosol] + L_Tyrosine [cytosol] | several | - | TAT1 or GAP1 or TAT2 | -
Uracil transport in via proton symport | H [extracellular space] + Uracil [extracellular space] -> H [cytosol] + Uracil [cytosol] | several | - | FUR4 | -
L valine reversible transport via proton symport | H [extracellular space] + L_Valine [extracellular space] <-> H [cytosol] + L_Valine [cytosol] | several | - | GAP1 or BAP3 or TAT1 or BAP2 | -

Genes: FUN26, GAP1, AGP1, GNP1, DIP5, FCY2, FCY21, FCY22, TPN1, GAL2, HXT10, HXT11, HXT14, HXT9, STL1, HIP1, TAT1, BAP2, BAP3, ITR1, ITR2, TAT2, FUR4

Subsystem: Transport